One subsystem of Path2Models BMID000000142728, a genome-scale metabolic model of Mycobacterium chubuense (strain NBB4): 6 reactions and 44 genes.
The model assigns no subsystems; reactions are grouped by the KEGG pathway of their KEGG reaction, so a group may be only a fragment of its pathway. Arrows are two-way because the pipeline did not curate directions.

- H(+) + NADH(2-) + acetoacetyl-CoA(4-) <=> (S)-3-hydroxybutanoyl-CoA(4-) + NAD(+) in the intracellular. (S)-3-Hydroxybutanoyl-CoA:NAD+ oxidoreductase (EC 1.1.1.157, 1.1.1.211, 1.1.1.35), encoded by Mycch_4432 or Mycch_0580.
- H2O + crotonoyl-CoA(4-) <=> (S)-3-hydroxybutanoyl-CoA(4-) in the intracellular. (S)-3-Hydroxybutanoyl-CoA hydro-lyase (EC 4.2.1.-, 4.2.1.116, 4.2.1.17, 4.2.1.55), encoded by Mycch_0561 or Mycch_0869 or Mycch_0909 or Mycch_0911 or Mycch_1612 or Mycch_1734 or Mycch_1808 or Mycch_2053 or Mycch_2459 or Mycch_3526 or Mycch_3990 or Mycch_4093 or Mycch_4094 or Mycch_4246 or Mycch_4377 or Mycch_4432 or Mycch_4550 or Mycch_4577 or Mycch_4644 or Mycch_4962 or Mycch_5255 or Mycch_5592 or Mycch_5918.
- H(+) + NADH(2-) + crotonoyl-CoA(4-) <=> butanoyl-CoA + NAD(+) in the intracellular. Butanoyl-CoA:(acceptor) 2,3-oxidoreductase (EC 1.3.1.44, 1.3.8.1, 1.3.99.2), encoded by Mycch_3333.
- CoA + acetoacetyl-CoA(4-) <=> 2 acetyl-CoA(4-) in the intracellular. Acetyl-CoA:acetyl-CoA C-acetyltransferase (EC 2.3.1.16, 2.3.1.9), encoded by Mycch_0230 or Mycch_0288 or Mycch_1720 or Mycch_1732 or Mycch_2813 or Mycch_3585 or Mycch_3750 or Mycch_4090 or Mycch_4261 or Mycch_4324 or Mycch_4433 or Mycch_4583 or Mycch_4639 or Mycch_4652 or Mycch_5171 or Mycch_5590 or Mycch_5919.
- CO(2) + crotonoyl-CoA(4-) + a reduced electron-transfer flavoprotein <=> Electron-transferring flavoprotein + glutaryl-CoA(5-) in the intracellular. Glutaryl-CoA:(acceptor) 2,3-oxidoreductase (decarboxylating) (EC 1.3.8.6, 1.3.99.7), encoded by Mycch_4084.
- dihydrolipoylprotein + glutaryl-CoA(5-) <=> CoA + [Dihydrolipoyllysine-residue succinyltransferase] S-glutaryldihydrolipoyllysine in the intracellular. Glutaryl-CoA:dihydrolipoamide S-succinyltransferase (EC 2.3.1.61), encoded by Mycch_3219.

Genes: Mycch_4432, Mycch_0580, Mycch_0561, Mycch_0869, Mycch_0909, Mycch_0911, Mycch_1612, Mycch_1734, Mycch_1808, Mycch_2053, Mycch_2459, Mycch_3526, Mycch_3990, Mycch_4093, Mycch_4094, Mycch_4246, Mycch_4377, Mycch_4550, Mycch_4577, Mycch_4644, Mycch_4962, Mycch_5255, Mycch_5592, Mycch_5918, Mycch_0230, Mycch_0288, Mycch_1720, Mycch_1732, Mycch_2813, Mycch_3585, Mycch_3750, Mycch_4090, Mycch_4261, Mycch_4324, Mycch_4433, Mycch_4583, Mycch_4639, Mycch_4652, Mycch_5171, Mycch_5590, Mycch_5919, Mycch_4084, Mycch_3219, Mycch_3333

Subsystem: Lysine degradation